A KEGG organism pathway
Organism: Enterobacter hormaechei CAV1176 (Prokaryotes > Bacteria > Enterobacteria > Enterobacter)
Derived from the reference map by orthology, which does not show that the pathway is active here.

Reaction sequence 1 (genes listed for only part of it)
(1) Palmitoyl-CoA => trans-Hexadec-2-enoyl-CoA. Palmitoyl-CoA + FAD <=> trans-Hexadec-2-enoyl-CoA + FADH2 (R01279, EC 1.3.99.-). Catalysed by acyl-CoA dehydrogenase: fadE (AB284_20605).
(2) trans-Hexadec-2-enoyl-CoA <=> (S)-3-Hydroxyhexadecanoyl-CoA. (S)-3-Hydroxyhexadecanoyl-CoA <=> trans-Hexadec-2-enoyl-CoA + H2O (R04738, EC 4.2.1.17). Catalysed by enoyl-CoA hydratase: AB284_14730; 3-hydroxyacyl-CoA dehydrogenase / enoyl-CoA hydratase / 3-hydroxybutyryl-CoA epimerase: fadJ (AB284_09815); 3-hydroxyacyl-CoA dehydrogenase / enoyl-CoA hydratase / 3-hydroxybutyryl-CoA epimerase / enoyl-CoA isomerase: fadB (AB284_03020).
(3) (S)-3-Hydroxyhexadecanoyl-CoA <=> 3-Oxopalmitoyl-CoA. (S)-3-Hydroxyhexadecanoyl-CoA + NAD+ <=> 3-Oxopalmitoyl-CoA + NADH + H+ (R04737, EC 1.1.1.35). Catalysed by 3-hydroxyacyl-CoA dehydrogenase / enoyl-CoA hydratase / 3-hydroxybutyryl-CoA epimerase: fadJ; 3-hydroxyacyl-CoA dehydrogenase / enoyl-CoA hydratase / 3-hydroxybutyryl-CoA epimerase / enoyl-CoA isomerase: fadB.
(4) 3-Oxopalmitoyl-CoA <=> Tetradecanoyl-CoA + Acetyl-CoA. Tetradecanoyl-CoA + Acetyl-CoA <=> CoA + 3-Oxopalmitoyl-CoA (R03991, EC 2.3.1.16). Catalysed by acetyl-CoA acyltransferase: fadA (AB284_03015), fadI (AB284_09810).
(5) Tetradecanoyl-CoA => trans-Tetradec-2-enoyl-CoA. Tetradecanoyl-CoA + FAD <=> trans-Tetradec-2-enoyl-CoA + FADH2 (R03990, EC 1.3.99.-). Catalysed by acyl-CoA dehydrogenase: fadE.
(6) trans-Tetradec-2-enoyl-CoA <=> (S)-3-Hydroxytetradecanoyl-CoA. (S)-3-Hydroxytetradecanoyl-CoA <=> trans-Tetradec-2-enoyl-CoA + H2O (R04740, EC 4.2.1.17). Catalysed by enoyl-CoA hydratase: AB284_14730; 3-hydroxyacyl-CoA dehydrogenase / enoyl-CoA hydratase / 3-hydroxybutyryl-CoA epimerase: fadJ; 3-hydroxyacyl-CoA dehydrogenase / enoyl-CoA hydratase / 3-hydroxybutyryl-CoA epimerase / enoyl-CoA isomerase: fadB.
(7) (S)-3-Hydroxytetradecanoyl-CoA <=> 3-Oxotetradecanoyl-CoA. (S)-3-Hydroxytetradecanoyl-CoA + NAD+ <=> 3-Oxotetradecanoyl-CoA + NADH (R04739, EC 1.1.1.35). Catalysed by 3-hydroxyacyl-CoA dehydrogenase / enoyl-CoA hydratase / 3-hydroxybutyryl-CoA epimerase: fadJ; 3-hydroxyacyl-CoA dehydrogenase / enoyl-CoA hydratase / 3-hydroxybutyryl-CoA epimerase / enoyl-CoA isomerase: fadB.
(8) 3-Oxotetradecanoyl-CoA <=> Lauroyl-CoA + Acetyl-CoA. Lauroyl-CoA + Acetyl-CoA <=> CoA + 3-Oxotetradecanoyl-CoA (R03858, EC 2.3.1.16). Catalysed by acetyl-CoA acyltransferase: fadA, fadI.
(9) Lauroyl-CoA => 2-trans-Dodecenoyl-CoA. Lauroyl-CoA + FAD <=> 2-trans-Dodecenoyl-CoA + FADH2 (R03857, EC 1.3.99.-). Catalysed by acyl-CoA dehydrogenase: fadE.
(10) 2-trans-Dodecenoyl-CoA <=> (S)-3-Hydroxydodecanoyl-CoA. (S)-3-Hydroxydodecanoyl-CoA <=> 2-trans-Dodecenoyl-CoA + H2O (R04170, EC 4.2.1.17). Catalysed by enoyl-CoA hydratase: AB284_14730; 3-hydroxyacyl-CoA dehydrogenase / enoyl-CoA hydratase / 3-hydroxybutyryl-CoA epimerase: fadJ; 3-hydroxyacyl-CoA dehydrogenase / enoyl-CoA hydratase / 3-hydroxybutyryl-CoA epimerase / enoyl-CoA isomerase: fadB.
(11) (S)-3-Hydroxydodecanoyl-CoA <=> 3-Oxododecanoyl-CoA. (S)-3-Hydroxydodecanoyl-CoA + NAD+ <=> 3-Oxododecanoyl-CoA + NADH + H+ (R04741, EC 1.1.1.35). Catalysed by 3-hydroxyacyl-CoA dehydrogenase / enoyl-CoA hydratase / 3-hydroxybutyryl-CoA epimerase: fadJ; 3-hydroxyacyl-CoA dehydrogenase / enoyl-CoA hydratase / 3-hydroxybutyryl-CoA epimerase / enoyl-CoA isomerase: fadB.
(12) 3-Oxododecanoyl-CoA <=> Decanoyl-CoA + Acetyl-CoA. Decanoyl-CoA + Acetyl-CoA <=> CoA + 3-Oxododecanoyl-CoA (R04742, EC 2.3.1.16). Catalysed by acetyl-CoA acyltransferase: fadA, fadI.
(13) Decanoyl-CoA => trans-Dec-2-enoyl-CoA. Decanoyl-CoA + FAD <=> trans-Dec-2-enoyl-CoA + FADH2 (R04754, EC 1.3.99.-). Catalysed by acyl-CoA dehydrogenase: fadE.
(14) trans-Dec-2-enoyl-CoA <=> (S)-Hydroxydecanoyl-CoA. (S)-Hydroxydecanoyl-CoA <=> trans-Dec-2-enoyl-CoA + H2O (R04744, EC 4.2.1.17). Catalysed by enoyl-CoA hydratase: AB284_14730; 3-hydroxyacyl-CoA dehydrogenase / enoyl-CoA hydratase / 3-hydroxybutyryl-CoA epimerase: fadJ; 3-hydroxyacyl-CoA dehydrogenase / enoyl-CoA hydratase / 3-hydroxybutyryl-CoA epimerase / enoyl-CoA isomerase: fadB.
(15) (S)-Hydroxydecanoyl-CoA <=> 3-Oxodecanoyl-CoA. Reaction R04743. No gene is listed for this step.
(16) 3-Oxodecanoyl-CoA <=> Octanoyl-CoA + Acetyl-CoA. Octanoyl-CoA + Acetyl-CoA <=> CoA + 3-Oxodecanoyl-CoA (R03778, EC 2.3.1.16). Catalysed by acetyl-CoA acyltransferase: fadA, fadI.
(17) Octanoyl-CoA => trans-Oct-2-enoyl-CoA. Octanoyl-CoA + FAD <=> trans-Oct-2-enoyl-CoA + FADH2 (R03777, EC 1.3.99.-). Catalysed by acyl-CoA dehydrogenase: fadE.
(18) trans-Oct-2-enoyl-CoA <=> (S)-3-Hydroxyoctanoyl-CoA. (S)-3-Hydroxyoctanoyl-CoA <=> trans-Oct-2-enoyl-CoA + H2O (R04746, EC 4.2.1.17). Catalysed by enoyl-CoA hydratase: AB284_14730; 3-hydroxyacyl-CoA dehydrogenase / enoyl-CoA hydratase / 3-hydroxybutyryl-CoA epimerase: fadJ; 3-hydroxyacyl-CoA dehydrogenase / enoyl-CoA hydratase / 3-hydroxybutyryl-CoA epimerase / enoyl-CoA isomerase: fadB.
(19) (S)-3-Hydroxyoctanoyl-CoA <=> 3-Oxooctanoyl-CoA. (S)-3-Hydroxyoctanoyl-CoA + NAD+ <=> 3-Oxooctanoyl-CoA + NADH + H+ (R04745, EC 1.1.1.35). Catalysed by 3-hydroxyacyl-CoA dehydrogenase / enoyl-CoA hydratase / 3-hydroxybutyryl-CoA epimerase: fadJ; 3-hydroxyacyl-CoA dehydrogenase / enoyl-CoA hydratase / 3-hydroxybutyryl-CoA epimerase / enoyl-CoA isomerase: fadB.
(20) 3-Oxooctanoyl-CoA <=> Hexanoyl-CoA + Acetyl-CoA. Hexanoyl-CoA + Acetyl-CoA <=> CoA + 3-Oxooctanoyl-CoA (R04747, EC 2.3.1.16). Catalysed by acetyl-CoA acyltransferase: fadA, fadI.
(21) Hexanoyl-CoA => trans-Hex-2-enoyl-CoA. Hexanoyl-CoA + FAD <=> trans-Hex-2-enoyl-CoA + FADH2 (R04751, EC 1.3.99.-). Catalysed by acyl-CoA dehydrogenase: fadE.
(22) trans-Hex-2-enoyl-CoA <=> (S)-Hydroxyhexanoyl-CoA. (S)-Hydroxyhexanoyl-CoA <=> trans-Hex-2-enoyl-CoA + H2O (R04749, EC 4.2.1.17). Catalysed by enoyl-CoA hydratase: AB284_14730; 3-hydroxyacyl-CoA dehydrogenase / enoyl-CoA hydratase / 3-hydroxybutyryl-CoA epimerase: fadJ; 3-hydroxyacyl-CoA dehydrogenase / enoyl-CoA hydratase / 3-hydroxybutyryl-CoA epimerase / enoyl-CoA isomerase: fadB.
(23) (S)-Hydroxyhexanoyl-CoA <=> 3-Oxohexanoyl-CoA. (S)-Hydroxyhexanoyl-CoA + NAD+ <=> 3-Oxohexanoyl-CoA + NADH + H+ (R04748, EC 1.1.1.35). Catalysed by 3-hydroxyacyl-CoA dehydrogenase / enoyl-CoA hydratase / 3-hydroxybutyryl-CoA epimerase: fadJ; 3-hydroxyacyl-CoA dehydrogenase / enoyl-CoA hydratase / 3-hydroxybutyryl-CoA epimerase / enoyl-CoA isomerase: fadB.
(24) 3-Oxohexanoyl-CoA <=> Butanoyl-CoA + Acetyl-CoA. Acetyl-CoA + Butanoyl-CoA <=> CoA + 3-Oxohexanoyl-CoA (R01177, EC 2.3.1.16, 2.3.1.9). Catalysed by acetyl-CoA C-acetyltransferase: AB284_07505; acetyl-CoA acyltransferase: fadA, fadI.
(25) Butanoyl-CoA => Crotonoyl-CoA. Butanoyl-CoA + FAD <=> FADH2 + Crotonoyl-CoA (R01175, EC 1.3.99.-). Catalysed by acyl-CoA dehydrogenase: fadE.
(26) Crotonoyl-CoA <=> (S)-3-Hydroxybutanoyl-CoA. (S)-3-Hydroxybutanoyl-CoA <=> Crotonoyl-CoA + H2O (R03026, EC 4.2.1.17). Catalysed by enoyl-CoA hydratase: AB284_14730; 3-hydroxyacyl-CoA dehydrogenase / enoyl-CoA hydratase / 3-hydroxybutyryl-CoA epimerase: fadJ; 3-hydroxyacyl-CoA dehydrogenase / enoyl-CoA hydratase / 3-hydroxybutyryl-CoA epimerase / enoyl-CoA isomerase: fadB.
(27) (S)-3-Hydroxybutanoyl-CoA <=> Acetoacetyl-CoA. (S)-3-Hydroxybutanoyl-CoA + NAD+ <=> Acetoacetyl-CoA + NADH + H+ (R01975, EC 1.1.1.35). Catalysed by 3-hydroxyacyl-CoA dehydrogenase / enoyl-CoA hydratase / 3-hydroxybutyryl-CoA epimerase: fadJ; 3-hydroxyacyl-CoA dehydrogenase / enoyl-CoA hydratase / 3-hydroxybutyryl-CoA epimerase / enoyl-CoA isomerase: fadB.
(28) Acetoacetyl-CoA <=> Acetyl-CoA. 2 Acetyl-CoA <=> CoA + Acetoacetyl-CoA (R00238, EC 2.3.1.16, 2.3.1.9). Catalysed by acetyl-CoA C-acetyltransferase: AB284_07505; acetyl-CoA acyltransferase: fadA, fadI.

Further reactions
- Hexadecanoic acid <=> Palmitoyl-CoA. ATP + Hexadecanoic acid + CoA <=> AMP + Palmitoyl-CoA + Diphosphate (R01280, EC 6.2.1.3). Catalysed by long-chain-fatty-acid---CoA ligase: AB284_12415.
- (S)-3-Hydroxybutanoyl-CoA <=> (R)-3-Hydroxybutanoyl-CoA (R03276, EC 5.1.2.3). Catalysed by 3-hydroxyacyl-CoA dehydrogenase / enoyl-CoA hydratase / 3-hydroxybutyryl-CoA epimerase: fadJ; 3-hydroxyacyl-CoA dehydrogenase / enoyl-CoA hydratase / 3-hydroxybutyryl-CoA epimerase / enoyl-CoA isomerase: fadB.
- Acyl-carrier protein + Long-chain fatty acid <=> Long-chain acyl-[acyl-carrier protein]. ATP + Long-chain fatty acid + Acyl-carrier protein <=> AMP + Diphosphate + Long-chain acyl-[acyl-carrier protein] (R01406, EC 6.2.1.20). Catalysed by acyl-[acyl-carrier-protein]-phospholipid O-acyltransferase / long-chain-fatty-acid--[acyl-carrier-protein] ligase: AB284_07610.
- cis,cis-3,6-Dodecadienoyl-CoA <=> trans,cis-Lauro-2,6-dienoyl-CoA (R04756, EC 5.3.3.8). Catalysed by 3-hydroxyacyl-CoA dehydrogenase / enoyl-CoA hydratase / 3-hydroxybutyryl-CoA epimerase / enoyl-CoA isomerase: fadB.
- Primary alcohol <=> Aldehyde. Primary alcohol + NAD+ <=> Aldehyde + NADH + H+ (R00623, EC 1.1.1.1). Catalysed by S-(hydroxymethyl)glutathione dehydrogenase / alcohol dehydrogenase: AB284_06630, AB284_14485; acetaldehyde dehydrogenase / alcohol dehydrogenase: AB284_12895; alcohol dehydrogenase, propanol-preferring: adhP (AB284_13785); alcohol dehydrogenase: AB284_04650.
- Oxidized rubredoxin => Reduced rubredoxin. 2 Reduced rubredoxin + NAD+ + H+ <=> 2 Oxidized rubredoxin + NADH (R02000, EC 1.18.1.3). Catalysed by 3-phenylpropionate/trans-cinnamate dioxygenase ferredoxin reductase component: AB284_07120.

The pathway described above: Fatty acid degradation - Enterobacter hormaechei CAV1176
KEGG pathway ehm00071
Class: Metabolism > Lipid metabolism

Modules complete in this genome
- beta-Oxidation, acyl-CoA synthesis (M00086)
- beta-Oxidation (M00087)
